Phosphatidylethanolamine Biosynthesis PE(16:1(9Z)/18:4(6Z,9Z,12Z,15Z)) (SMP0015182, PW016054)

Organism: Homo sapiens
Category: Metabolite Pathway / Metabolic

Summary:
Phosphatidylethanolamines (PE) are a class of phospholipids that incorporate a phosphoric acid headgroup into a diacylglycerol backbone. They are the second most abundant phospholipid in eukaryotic cell membranes, and contrary to phosphatidylcholine, it is concentrated with phosphatidylserine in the cell membrane's inner leaflet. In Homo sapiens, there exist two phosphatidylethanolamine biosynthesis pathways. In the visualization, all enzymes that are dark green in colour are membrane-localized. The first pathway synthesizes phosphatidylethanolamine from ethanolamine via the Kennedy pathway. First, the cytosol-localized enzyme choline/ethanolamine kinase catalyzes the conversion of choline into phosphocholine. Second, choline-phosphate cytidylyltransferase, localized to the endoplasmic reticulum membrane, catalyzes the conversion of phosphocholine to CDP-choline. Last, choline/ethanolaminephosphotransferase catalyzes phosphatidylcholine biosynthesis from CDP-choline. It requires either magnesium or manganese ions as cofactors. Phosphatidylethanolamine is also synthesized from phosphatidylserine at the mitochondrial inner membrane by phosphatidylserine decarboxylase. Phosphatidylserine, itself, is synthesized using a base-exchange reaction with phosphatidylcholine. This reaction is catalyzed by phosphatidylserine synthase which is located in the endoplasmic reticulum membrane.

Steps:
1. PC(16:1(9Z)/18:4(6Z,9Z,12Z,15Z)) + L-Serine => Choline + PS(16:1(9Z)/18:4(6Z,9Z,12Z,15Z)); enzyme: Phosphatidylserine synthase 1 (PTDSS1); EC 2.7.8.-
2. PS(16:1(9Z)/18:4(6Z,9Z,12Z,15Z)) => PE(16:1(9Z)/18:4(6Z,9Z,12Z,15Z)) + Carbon dioxide; enzyme: Phosphatidylserine decarboxylase proenzyme (PISD)
3. Ethanolamine + Adenosine triphosphate => Adenosine diphosphate + Hydrogen Ion + O-Phosphoethanolamine; enzyme: Choline kinase alpha (CHKA); EC 2.7.1.82
4. Cytidine triphosphate + O-Phosphoethanolamine => CDP-Ethanolamine + Pyrophosphate; enzyme: Ethanolamine-phosphate cytidylyltransferase (PCYT2); EC 2.7.7.14
5. CDP-Ethanolamine + DG(16:1(9Z)/18:4(6Z,9Z,12Z,15Z)/0:0) => Cytidine monophosphate + PE(16:1(9Z)/18:4(6Z,9Z,12Z,15Z)); enzyme: Choline/ethanolaminephosphotransferase 1 (CEPT1)

Linked pathways:
Phosphatidylcholine Biosynthesis via PC(16:1(9Z)/18:4(6Z,9Z,12Z,15Z))

Proteins:
Phosphatidylserine synthase 1 (PTDSS1, P48651); Phosphatidylserine decarboxylase proenzyme (PISD, Q9UG56); Ethanolamine-phosphate cytidylyltransferase (PCYT2, Q99447); Choline/ethanolaminephosphotransferase 1 (CEPT1, Q9Y6K0); Choline kinase alpha (CHKA, P35790)

Metabolites:
Adenosine diphosphate; Adenosine triphosphate; CDP-Ethanolamine; Carbon dioxide; Choline; Cytidine monophosphate; Cytidine triphosphate; DG(16:1(9Z)/18:4(6Z,9Z,12Z,15Z)/0:0); Ethanolamine; Hydrogen Ion; L-Serine; O-Phosphoethanolamine; PC(16:1(9Z)/18:4(6Z,9Z,12Z,15Z)); PE(16:1(9Z)/18:4(6Z,9Z,12Z,15Z)); PS(16:1(9Z)/18:4(6Z,9Z,12Z,15Z)); Pyrophosphate

References:
PMID 22791820, PMID 10893425, PMID 19915674, PMID 1618328, PMID 16554811, PMID 15489334, PMID 9083101, PMID 14702039